# Lysosome - Paenibacillus mucilaginosus 3016
KEGG pathway pmq04142
Organism: Paenibacillus mucilaginosus 3016 (Prokaryotes > Bacteria > Bacilli > Paenibacillus)
The steps and any description are KEGG's general ones. This genome's genes are matched to them by orthology.
Class: Cellular Processes > Transport and catabolism

Genes:
PM3016_2644: glycoside hydrolase family 2 sugar binding protein [K01192; EC 3.2.1.25]
PM3016_2781: glycoside hydrolase [K01192; EC 3.2.1.25]
PM3016_4278: glycoside hydrolase [K01192; EC 3.2.1.25]
PM3016_2029: beta-D-glucuronidase [K01195; EC 3.2.1.31]
PM3016_3523: beta-glucuronidase [K01195; EC 3.2.1.31]
PM3016_3661: beta-galactosidase [K01195; EC 3.2.1.31]
PM3016_3701: beta-galactosidase [K01195; EC 3.2.1.31]
PM3016_3660: alpha-L-fucosidase [K01206; EC 3.2.1.51]
PM3016_4162: alpha-L-fucosidase [K01206; EC 3.2.1.51]
PM3016_3438: glycoside hydrolase, family 20, catalytic core [K12373; EC 3.2.1.52]
PM3016_4394: Non-specific serine/threonine protein kinase [K13444; EC 1.8.3.7]
